A KEGG organism pathway
Organism: Lysobacter soyae (Prokaryotes > Bacteria > other Gammaproteobacteria > Lysobacter)
Derived from the reference map by orthology, which does not show that the pathway is active here.
Only part of this genome's gene assignments is listed here.

Reaction sequence 1 (genes listed for only part of it):
1. Glycerone phosphate <=> D-Glyceraldehyde 3-phosphate. D-Glyceraldehyde 3-phosphate <=> Glycerone phosphate (R01015, EC 5.3.1.1). Catalysed by triosephosphate isomerase (TIM): tpiA (H8L67_05445).
2. D-Glyceraldehyde 3-phosphate <=> 3-Phospho-D-glyceroyl phosphate. D-Glyceraldehyde 3-phosphate + Orthophosphate + NAD+ <=> 3-Phospho-D-glyceroyl phosphate + NADH + H+ (R01061, EC 1.2.1.12). Catalysed by glyceraldehyde 3-phosphate dehydrogenase (phosphorylating): gap (H8L67_02455).
3. 3-Phospho-D-glyceroyl phosphate <=> 3-Phospho-D-glycerate. Reaction R01512.
4. 3-Phospho-D-glycerate <=> 2-Phospho-D-glycerate. 2-Phospho-D-glycerate <=> 3-Phospho-D-glycerate (R01518, EC 5.4.2.12). Catalysed by 2,3-bisphosphoglycerate-independent phosphoglycerate mutase: gpmI (H8L67_01370).
5. 2-Phospho-D-glycerate <=> Phosphoenolpyruvate. 2-Phospho-D-glycerate <=> Phosphoenolpyruvate + H2O (R00658, EC 4.2.1.11). Catalysed by enolase 1/2/3: eno (H8L67_07095).
6. Phosphoenolpyruvate => Pyruvate. ATP + Pyruvate <=> ADP + Phosphoenolpyruvate (R00200, EC 2.7.1.40). Catalysed by pyruvate kinase: pyk (H8L67_02475).

Reaction sequence 2:
1. Glycine + Lipoylprotein <=> [Protein]-S8-aminomethyldihydrolipoyllysine + CO2 (R03425, EC 1.4.4.2). Catalysed by glycine cleavage system P protein (glycine dehydrogenase): gcvP (H8L67_04430).
2. [Protein]-S8-aminomethyldihydrolipoyllysine + Tetrahydrofolate <=> Dihydrolipoylprotein + 5,10-Methylenetetrahydrofolate + Ammonia (R04125, EC 2.1.2.10). Catalysed by glycine cleavage system T protein (aminomethyltransferase): gcvT (H8L67_02655).
3. Dihydrolipoylprotein => Lipoylprotein. Dihydrolipoylprotein + NAD+ <=> Lipoylprotein + NADH + H+ (R03815, EC 1.8.1.4). Catalysed by dihydrolipoyl dehydrogenase: lpdA (H8L67_05690), lpdA (H8L67_10130).
4. From the substrate of step 2: Glycine + Tetrahydrofolate => Ammonia + 5,10-Methylenetetrahydrofolate. Glycine + Tetrahydrofolate + NAD+ <=> 5,10-Methylenetetrahydrofolate + Ammonia + CO2 + NADH + H+ (R01221, EC 1.4.1.27). Catalysed by glycine cleavage system P protein (glycine dehydrogenase): gcvP; dihydrolipoyl dehydrogenase: lpdA; glycine cleavage system T protein (aminomethyltransferase): gcvT; glycine cleavage system H protein: gcvH (H8L67_02660).

Reaction sequence 3 (genes listed for only part of it):
1. Acetyl-CoA + Oxaloacetate <=> Citrate. Citrate + CoA <=> Acetyl-CoA + H2O + Oxaloacetate (R00351, EC 2.3.3.5). Catalysed by 2-methylcitrate synthase: prpC (H8L67_03640).
2. Citrate => cis-Aconitate. Citrate <=> cis-Aconitate + H2O (R01325, EC 4.2.1.3). Catalysed by aconitate hydratase 2 / 2-methylisocitrate dehydratase: acnB (H8L67_05895); aconitate hydratase A / 2-methylisocitrate dehydratase: acnA (H8L67_05900).
3. cis-Aconitate => Isocitrate. Isocitrate <=> cis-Aconitate + H2O (R01900, EC 4.2.1.3). Catalysed by aconitate hydratase 2 / 2-methylisocitrate dehydratase: acnB; aconitate hydratase A / 2-methylisocitrate dehydratase: acnA.
4. Isocitrate => Glyoxylate. Isocitrate <=> Succinate + Glyoxylate (R00479, EC 4.1.3.1). Catalysed by isocitrate/methylisocitrate lyase: aceA (H8L67_08170).
5. Acetyl-CoA + Glyoxylate <=> (S)-Malate. (S)-Malate + CoA <=> Acetyl-CoA + H2O + Glyoxylate (R00472, EC 2.3.3.9). Catalysed by malate synthase: aceB (H8L67_08165).
6. (S)-Malate <=> Oxaloacetate. Reaction R00342.

Reaction sequence 4 (genes listed for only part of it):
1. beta-D-Glucose 6-phosphate => D-Glucono-1,5-lactone 6-phosphate. Reaction R02736 or R10907.
2. D-Glucono-1,5-lactone 6-phosphate => 6-Phospho-D-gluconate. Reaction R02035.
3. 6-Phospho-D-gluconate => D-Ribulose 5-phosphate. Reaction R01528 or R10221.
4. D-Ribulose 5-phosphate <=> D-Xylulose 5-phosphate (R01529, EC 5.1.3.1). Catalysed by ribulose-phosphate 3-epimerase: rpe (H8L67_09260).
5. From the product of step 3: D-Ribulose 5-phosphate <=> D-Ribose 5-phosphate. D-Ribose 5-phosphate <=> D-Ribulose 5-phosphate (R01056, EC 5.3.1.6). Catalysed by ribose 5-phosphate isomerase A: rpiA (H8L67_09835).
6. D-Ribose 5-phosphate + D-Xylulose 5-phosphate <=> Sedoheptulose 7-phosphate + D-Glyceraldehyde 3-phosphate. Sedoheptulose 7-phosphate + D-Glyceraldehyde 3-phosphate <=> D-Ribose 5-phosphate + D-Xylulose 5-phosphate (R01641, EC 2.2.1.1). Catalysed by transketolase: tkt (H8L67_02425).
7. Sedoheptulose 7-phosphate + D-Glyceraldehyde 3-phosphate <=> D-Erythrose 4-phosphate + D-Fructose 6-phosphate. Reaction R08575.
8. D-Erythrose 4-phosphate + D-Xylulose 5-phosphate <=> D-Fructose 6-phosphate + D-Glyceraldehyde 3-phosphate. D-Fructose 6-phosphate + D-Glyceraldehyde 3-phosphate <=> D-Erythrose 4-phosphate + D-Xylulose 5-phosphate (R01067, EC 2.2.1.1). Catalysed by transketolase: tkt.
9. D-Fructose 6-phosphate <=> alpha-D-Glucose 6-phosphate. alpha-D-Glucose 6-phosphate <=> D-Fructose 6-phosphate (R13199, EC 5.3.1.9). Catalysed by glucose-6-phosphate isomerase: pgi (H8L67_05295).
10. alpha-D-Glucose 6-phosphate <=> beta-D-Glucose 6-phosphate (R02739, EC 5.3.1.9). Catalysed by glucose-6-phosphate isomerase: pgi.

Reaction sequence 5 (genes listed for only part of it):
1. 3-Phospho-D-glycerate => 3-Phosphonooxypyruvate. 3-Phospho-D-glycerate + NAD+ <=> 3-Phosphonooxypyruvate + NADH + H+ (R01513, EC 1.1.1.95). Catalysed by D-3-phosphoglycerate dehydrogenase / 2-oxoglutarate reductase: serA (H8L67_01055).
2. 3-Phosphonooxypyruvate => O-Phospho-L-serine. O-Phospho-L-serine + 2-Oxoglutarate <=> 3-Phosphonooxypyruvate + L-Glutamate (R04173, EC 2.6.1.52). Catalysed by phosphoserine aminotransferase: serC (H8L67_04965).
3. O-Phospho-L-serine => L-Serine. Reaction R00582.

Further reactions:
* Acetyl-CoA => Malonyl-CoA. ATP + Acetyl-CoA + HCO3- <=> ADP + Orthophosphate + Malonyl-CoA (R00742, EC 6.4.1.2). Catalysed by acetyl-CoA carboxylase, biotin carboxylase subunit: accC (H8L67_09675); acetyl-CoA carboxylase carboxyl transferase subunit beta: accD (H8L67_05430); acetyl-CoA carboxylase biotin carboxyl carrier protein: accB (H8L67_09670).
* Succinate <=> Fumarate. Quinone + Succinate <=> Hydroquinone + Fumarate (R02164, EC 1.3.5.1). Catalysed by succinate dehydrogenase flavoprotein subunit: sdhA (H8L67_06840); succinate dehydrogenase iron-sulfur subunit: H8L67_06835; succinate dehydrogenase cytochrome b subunit: sdhC (H8L67_06850); succinate dehydrogenase membrane anchor subunit: sdhD (H8L67_06845).
* (S)-3-Hydroxybutanoyl-CoA <=> Acetoacetyl-CoA. (S)-3-Hydroxybutanoyl-CoA + NAD+ <=> Acetoacetyl-CoA + NADH + H+ (R01975, EC 1.1.1.35). Catalysed by 3-hydroxyacyl-CoA dehydrogenase: H8L67_04735.
* Acetoacetyl-CoA <=> Acetyl-CoA. 2 Acetyl-CoA <=> CoA + Acetoacetyl-CoA (R00238, EC 2.3.1.9). Catalysed by acetyl-CoA C-acetyltransferase: H8L67_00335, H8L67_06440.
* Pyruvate => Phosphoenolpyruvate. ATP + Pyruvate + H2O <=> AMP + Phosphoenolpyruvate + Orthophosphate (R00199, EC 2.7.9.2). Catalysed by pyruvate, water dikinase: ppsA (H8L67_05005).
* Succinate <=> Succinyl-CoA. ATP + Succinate + CoA <=> ADP + Orthophosphate + Succinyl-CoA (R00405, EC 6.2.1.5). Catalysed by succinyl-CoA synthetase alpha subunit: sucD (H8L67_08700); succinyl-CoA synthetase beta subunit: sucC (H8L67_08705).
* Glycine => L-Serine. 5,10-Methylenetetrahydrofolate + Glycine + H2O <=> Tetrahydrofolate + L-Serine (R00945, EC 2.1.2.1). Catalysed by glycine hydroxymethyltransferase: H8L67_08930.
* Acetate => Acetyl-CoA. ATP + Acetate + CoA <=> AMP + Diphosphate + Acetyl-CoA (R00235, EC 6.2.1.1). Catalysed by acetyl-CoA synthetase: acs (H8L67_01485).
* 10-Formyltetrahydrofolate => 5,10-Methenyltetrahydrofolate. 5,10-Methenyltetrahydrofolate + H2O <=> 10-Formyltetrahydrofolate + H+ (R01655, EC 3.5.4.9). Catalysed by methylenetetrahydrofolate dehydrogenase (NADP+) / methenyltetrahydrofolate cyclohydrolase: folD (H8L67_04785).
* 5,10-Methenyltetrahydrofolate => 5,10-Methylenetetrahydrofolate. 5,10-Methylenetetrahydrofolate + NADP+ <=> 5,10-Methenyltetrahydrofolate + NADPH (R01220, EC 1.5.1.5). Catalysed by methylenetetrahydrofolate dehydrogenase (NADP+) / methenyltetrahydrofolate cyclohydrolase: folD.
* 5,10-Methylenetetrahydrofolate => 5-Methyltetrahydrofolate. 5-Methyltetrahydrofolate + NAD+ <=> 5,10-Methylenetetrahydrofolate + NADH + H+ (R07168, EC 1.5.1.54). Catalysed by methylenetetrahydrofolate reductase (NADH): metF (H8L67_02600).
* Citrate <=> Isocitrate (R01324, EC 4.2.1.3). Catalysed by aconitate hydratase 2 / 2-methylisocitrate dehydratase: acnB; aconitate hydratase A / 2-methylisocitrate dehydratase: acnA.
* O-Acetyl-L-serine + Hydrogen sulfide => L-Cysteine. O-Acetyl-L-serine + Hydrogen sulfide <=> L-Cysteine + Acetate (R00897, EC 2.5.1.47). Catalysed by cysteine synthase: cysK (H8L67_02505).
* 2-Methylcitrate => 2-Methyl-trans-aconitate. 2-Methylcitrate <=> 2-Methyl-trans-aconitate + H2O (R11263, EC 4.2.1.117). Catalysed by 2-methylcitrate dehydratase (2-methyl-trans-aconitate forming): acnD (H8L67_00675).
* 2-Methyl-trans-aconitate <=> (Z)-But-2-ene-1,2,3-tricarboxylate (R11264, EC 5.3.3.-). Catalysed by 2-methylaconitate isomerase: prpF (H8L67_00670).
* (Z)-But-2-ene-1,2,3-tricarboxylate <=> (2S,3R)-3-Hydroxybutane-1,2,3-tricarboxylate. (2S,3R)-3-Hydroxybutane-1,2,3-tricarboxylate <=> (Z)-But-2-ene-1,2,3-tricarboxylate + H2O (R04425, EC 4.2.1.99). Catalysed by aconitate hydratase 2 / 2-methylisocitrate dehydratase: acnB; aconitate hydratase A / 2-methylisocitrate dehydratase: acnA.
* Pyruvate => Acetyl-CoA. Pyruvate + CoA + NAD+ <=> Acetyl-CoA + CO2 + NADH + H+ (R00209, EC 1.2.1.104). Catalysed by pyruvate dehydrogenase E1 component: aceE (H8L67_01735); dihydrolipoyl dehydrogenase: lpdA.
* 2-Oxoglutarate => Succinyl-CoA. 2-Oxoglutarate + CoA + NAD+ <=> Succinyl-CoA + CO2 + NADH + H+ (R08549, EC 1.2.1.105). Catalysed by dihydrolipoyl dehydrogenase: lpdA; 2-oxoglutarate dehydrogenase E2 component (dihydrolipoamide succinyltransferase): sucB (H8L67_05695).
* alpha-D-Glucose 6-phosphate <=> beta-D-Fructose 6-phosphate (R02740, EC 5.3.1.9). Catalysed by glucose-6-phosphate isomerase: pgi.
* Formaldehyde => Formate. S-Formylglutathione + H2O <=> Formate + Glutathione (R00527, EC 3.1.2.12). Catalysed by S-formylglutathione hydrolase: fghA (H8L67_01665).

Other genes on the map:
* prpB (H8L67_03635): methylisocitrate lyase [K03417; EC 4.1.3.30]

The pathway described above: Carbon metabolism - Lysobacter soyae
KEGG pathway lsy01200
Class: Pathway map

Modules complete in this genome:
* Citrate cycle, first carbon oxidation, oxaloacetate => 2-oxoglutarate (M00010)
* Citrate cycle, second carbon oxidation, 2-oxoglutarate => oxaloacetate (M00011)
* Glyoxylate cycle (M00012)
* Glycolysis, core module involving three-carbon compounds (M00002)
* Glycine cleavage system (M00621)
* Methylcitrate cycle (M00982)
